Ubiquinone and other terpenoid-quinone biosynthesis in Salmonella enterica subsp enterica serovar Enteritidis str 635290 58
Subsystem of AGORA2 Salmonella enterica subsp enterica serovar Enteritidis str 635290 58, a genome-scale metabolic model of Salmonella enterica subsp enterica serovar Enteritidis str 635290 58, version 2.01. It holds 24 reactions and 18 genes.

reaction | equation | compartment | EC | gene rule | PMID
2OMMBOX: oxidoreductase | 2-Octaprenyl-3-methyl-6-methoxy-1,4-benzoquinone + Nicotinamide adenine dinucleotide phosphate - reduced + O2 => Water + Nicotinamide adenine dinucleotide phosphate + 2-Octaprenyl-3-methyl-5-hydroxy-6-methoxy-1,4-benzoquinone | cytosol | 1.14.13.- | 887067.3.4629_16.peg | -
DMQMT2: 3-demethylubiquinone-9 3-o-methyltransferase | S-Adenosyl-L-methionine + 2-Octaprenyl-3-methyl-5-hydroxy-6-methoxy-1,4-benzoquinone <=> S-Adenosyl-L-homocysteine + Ubiquinone-8 | cytosol | 2.1.1.64 | 887067.3.1160_11.peg or 887067.3.1160_11.peg or 887067.3.568_11.peg or 887067.3.568_11.peg | -
AMMQT8r: S-adenosylmethione:2-demthylmenaquinone methyltransferase (menaquinone 8) | 2-Demethylmenaquinone 8 + S-Adenosyl-L-methionine <=> S-Adenosyl-L-homocysteine + proton + Menaquinone 8 | cytosol | - | 887067.3.67.peg | -
AMMQLT8: S-adenosylmethione:2-demthylmenaquinole methyltransferase (menaquinone 8) | 2-Demethylmenaquinol 8 + S-Adenosyl-L-methionine => S-Adenosyl-L-homocysteine + proton + Menaquinol 8 | cytosol | 2.1.1.163 | - | -
CHRPL: Chorismate pyruvate lyase | chorismate => 4-hydroxybenzoate + Pyruvate | cytosol | 4.1.3.40 | 887067.3.1718_1.peg | -
HBZOPT: Hydroxybenzoate octaprenyltransferase | 4-hydroxybenzoate + all-trans-Octaprenyl diphosphate => 3-Octaprenyl-4-hydroxybenzoate + Diphosphate | cytosol | 2.5.1.39 | 887067.3.1717_4.peg | -
OPHBDC: Octaprenyl-hydroxybenzoate decarboxylase | 3-Octaprenyl-4-hydroxybenzoate + proton => 2-Octaprenylphenol + Carbon dioxide | cytosol | 4.1.1.- | 887067.3.75_6.peg | -
NOPHMO: R04987 | 2-Octaprenylphenol + proton + Nicotinamide adenine dinucleotide phosphate - reduced + O2 => 2-Octaprenyl-6-hydroxyphenol + Water + Nicotinamide adenine dinucleotide phosphate | cytosol | 1.14.13.- | 887067.3.2477.peg | -
OHPHM: 2-octaprenyl-6-hydroxyphenol methylase | 2-Octaprenyl-6-hydroxyphenol + S-Adenosyl-L-methionine => 2-Octaprenyl-6-methoxyphenol + S-Adenosyl-L-homocysteine + proton | cytosol | 2.1.1.222, 2.1.1.64 | 887067.3.1160_11.peg or 887067.3.1160_11.peg or 887067.3.568_11.peg or 887067.3.568_11.peg | -
2OMPHH: 2-octaprenyl-6-methoxyphenol hydroxylase | 2-Octaprenyl-6-methoxyphenol + O2 => 2-Octaprenyl-6-methoxy-1,4-benzoquinone + Water | cytosol | 1.14.13.- | 887067.3.2478.peg | -
OMPHHX3: 2-octaprenyl-6-methoxyphenol hydroxylase (anaerobic) | 2-Octaprenyl-6-methoxyphenol + 2 ATP + 3 Water + Nicotinamide adenine dinucleotide => 2-Octaprenyl-6-methoxy-1,4-benzoquinol + 2 ADP + 3 proton + Nicotinamide adenine dinucleotide - reduced + 2 hydrogenphosphate | cytosol | 1.14.13.- | - | -
OMBZLM: 2-Octaprenyl-6-methoxy-benzoquinol methylase | 2-Octaprenyl-6-methoxy-1,4-benzoquinol + S-Adenosyl-L-methionine => 2-Octaprenyl-3-methyl-6-methoxy- 1,4-benzoquinol + S-Adenosyl-L-homocysteine + proton | cytosol | 2.1.1.201 | - | -
OMMBLHX3: 2-Octaprenyl-3-methyl-6-methoxy-1,4-benzoquinol hydroxylase (anaerobic) | 2-Octaprenyl-3-methyl-6-methoxy- 1,4-benzoquinol + 2 ATP + 3 Water + Nicotinamide adenine dinucleotide => 2-Octaprenyl-3-methyl-5-hydroxy-6-methoxy-1,4-benzoquinol + 2 ADP + 3 proton + Nicotinamide adenine dinucleotide - reduced + 2 hydrogenphosphate | cytosol | 1.14.13.- | - | -
DMQMT: 3-Dimethylubiquinonol 3-methyltransferase | 2-Octaprenyl-3-methyl-5-hydroxy-6-methoxy-1,4-benzoquinol + S-Adenosyl-L-methionine => S-Adenosyl-L-homocysteine + proton + Ubiquinol-8 | cytosol | 2.1.1.64 | - | -
OPHHX3: 2-Octaprenylphenol hydroxylase (anaerobic) | 2-Octaprenylphenol + 2 ATP + 3 Water + Nicotinamide adenine dinucleotide => 2-Octaprenyl-6-hydroxyphenol + 2 ADP + 3 proton + Nicotinamide adenine dinucleotide - reduced + 2 hydrogenphosphate | cytosol | - | - | -
ICHORS: isochorismate synthase | chorismate <=> Isochorismate | cytosol | 5.4.99.6 | 887067.3.1125.peg | -
SEPHCHS: 2-succinyl-5-enolpyruvyl-6-hydroxy-3-cyclohexene-1-carboxylic-acid synthase | 2-Oxoglutarate + proton + Isochorismate => 2-Succinyl-5-enolpyruvyl-6-hydroxy-3-cyclohexene-1-carboxylate + Carbon dioxide | cytosol | 2.2.1.9 | 887067.3.1126.peg | -
SHCHCS3: 2-succinyl-6-hydroxy-2,4-cyclohexadiene-1-carboxylate synthase | 2-Succinyl-5-enolpyruvyl-6-hydroxy-3-cyclohexene-1-carboxylate => 2-Succinyl-6-hydroxy-2,4-cyclohexadiene-1-carboxylate + Pyruvate | cytosol | 4.2.99.20 | 887067.3.1127.peg | -
SUCBZS: O-succinylbenzoate-CoA synthase | 2-Succinyl-6-hydroxy-2,4-cyclohexadiene-1-carboxylate => Water + o-Succinylbenzoate | cytosol | 4.2.1.- | 887067.3.1129.peg | -
SUCBZL: o-succinylbenzoate-CoA ligase | ATP + Coenzyme A + o-Succinylbenzoate => AMP + Diphosphate + O-Succinylbenzoyl-CoA | cytosol | 6.2.1.26 | 887067.3.1130.peg | -
DHNAS: 1,4-dihydroxy-2-naphthoyl-CoA synthase | proton + O-Succinylbenzoyl-CoA => 1,4-Dihydroxy-2-naphthoyl-CoA + Water | cytosol | - | SEEE9058_RS29345 | -
NCOAH: 1,4-dihydroxy-2-naphthoyl-CoA hydrolase | 1,4-Dihydroxy-2-naphthoyl-CoA + Water => Coenzyme A + 1,4-Dihydroxy-2-naphthoate + proton | cytosol | - | 887067.3.674.peg | -
DHNAOT: 1,4-dihydroxy-2-naphthoate octaprenyltransferase | 1,4-Dihydroxy-2-naphthoate + all-trans-Octaprenyl diphosphate => 2-Demethylmenaquinone 8 + Carbon dioxide + proton + Diphosphate | cytosol | - | 887067.3.1801.peg | -
NPHS: naphthoate synthase | O-Succinylbenzoyl-CoA => Coenzyme A + 1,4-Dihydroxy-2-naphthoate | cytosol | 4.1.3.36 | 887067.3.1128.peg | -